glycolysis III (from glucose) in an organism or community that the file does not name
Subsystem of R_intestinalis_L182 (cumbof/muODE), a genome-scale metabolic model of an organism or community that the file does not name. It holds 77 reactions and 13 genes.

reaction | equation | compartment | EC | gene rule | PMID
ATP:D-glucose 6-phosphotransferase | D-Glucose + ATP → H+ + ADP + D-glucose-6-phosphate | cytosol | 2.7.1.1, 2.7.1.2 | LR027880_1_237 | -
D-glucose-6-phosphate aldose-ketose-isomerase | D-glucose-6-phosphate ⇌ D-fructose-6-phosphate | cytosol | 5.3.1.9 | LR027880_1_1799 or LR027880_1_3678 | -
ATP:D-fructose-6-phosphate 1-phosphotransferase | ATP + D-fructose-6-phosphate → H+ + ADP + D-fructose-1,6-bisphosphate | cytosol | 2.7.1.11 | LR027880_1_1093 or LR027880_1_149 | -
D-fructose-1,6-bisphosphate D-glyceraldehyde-3-phosphate-lyase (glycerone-phosphate-forming) | D-fructose-1,6-bisphosphate ⇌ Glycerone-phosphate + Glyceraldehyde3-phosphate | cytosol | 4.1.2.13 | LR027880_1_568 | -
D-glyceraldehyde-3-phosphate aldose-ketose-isomerase | Glyceraldehyde3-phosphate ⇌ Glycerone-phosphate | cytosol | 5.3.1.1 | LR027880_1_1256 | -
Sedoheptulose 1,7-bisphosphate D-glyceraldehyde-3-phosphate-lyase | Sedoheptulose 1,7-bisphosphate ⇌ Glycerone-phosphate + D-Erythrose4-phosphate | cytosol | 4.1.2.13 | LR027880_1_568 | -
D-Fructose 1-phosphate D-glyceraldehyde-3-phosphate-lyase | D-fructose-1-phosphate ⇌ Glycerone-phosphate + D-Glyceraldehyde | cytosol | 4.1.2.13 | LR027880_1_568 | -
beta-D-fructose-1,6-bisphosphate D-glyceraldehyde-3-phosphate-lyase (glycerone-phosphate-forming) | 1,6-di-O-phosphonato-beta-D-fructofuranose ⇌ Glycerone-phosphate + Glyceraldehyde3-phosphate | cytosol | 4.1.2.13 | LR027880_1_568 | -
D-Glyceraldehyde-3-phosphate:NAD+ oxidoreductase(phosphorylating) | Phosphate + NAD + Glyceraldehyde3-phosphate ⇌ H+ + NADH + 1,3-Bisphospho-D-glycerate | cytosol | 1.2.1.12 | LR027880_1_1254 | -
ATP:3-phospho-D-glycerate 1-phosphotransferase | ATP + 3-Phosphoglycerate ⇌ ADP + 1,3-Bisphospho-D-glycerate | cytosol | 2.7.2.3 | LR027880_1_1255 | -
3-phospho-D-glycerate 1,2-phosphomutase | H+ + 1,3-Bisphospho-D-glycerate → DPG | cytosol | 5.4.2.11 | - | -
2,3-bisphospho-D-glycerate 2-phosphohydrolase | H2O + DPG → Phosphate + 2 H+ + 3-Phosphoglycerate | cytosol | 5.4.2.11 | - | -
2-Phospho-D-glycerate 2,3-phosphomutase | 2-Phospho-D-glycerate ⇌ 3-Phosphoglycerate | cytosol | 5.4.2.12 | LR027880_1_1258 | -
CTP:D-fructose-6-phosphate 1-phosphotransferase | CTP + D-fructose-6-phosphate → H+ + CDP + D-fructose-1,6-bisphosphate | cytosol | 2.7.1.11 | LR027880_1_1093 or LR027880_1_149 | -
CTP:pyruvate 2-O-phosphotransferase | H+ + Phosphoenolpyruvate + CDP → Pyruvate + CTP | cytosol | 2.7.1.40 | LR027880_1_812 | -
CTP:Sedoheptulose 7-phosphate 1-phosphotransferase | CTP + Sedoheptulose7-phosphate → H+ + CDP + Sedoheptulose 1,7-bisphosphate | cytosol | 2.7.1.11 | LR027880_1_1093 or LR027880_1_149 | -
CTP:D-Tagatose 6-phosphate 1-phosphotransferase | CTP + D-Tagatose 6-phosphate → H+ + CDP + D-Tagatose 1,6-biphosphate | cytosol | 2.7.1.11 | LR027880_1_1093 or LR027880_1_149 | -
CTP:D-fructose-6-phosphate 1-phosphotransferase | CTP + 6-O-phosphonato-beta-D-fructofuranose → H+ + CDP + 1,6-di-O-phosphonato-beta-D-fructofuranose | cytosol | 2.7.1.11 | LR027880_1_1093 or LR027880_1_149 | -
UTP:D-fructose-6-phosphate 1-phosphotransferase | UTP + D-fructose-6-phosphate → H+ + UDP + D-fructose-1,6-bisphosphate | cytosol | 2.7.1.11 | LR027880_1_1093 or LR027880_1_149 | -
ITP:D-fructose-6-phosphate 1-phosphotransferase | ITP + D-fructose-6-phosphate → H+ + IDP + D-fructose-1,6-bisphosphate | cytosol | 2.7.1.11 | LR027880_1_1093 or LR027880_1_149 | -
ITP:pyruvate 2-O-phosphotransferase | H+ + Phosphoenolpyruvate + IDP → Pyruvate + ITP | cytosol | 2.7.1.40 | LR027880_1_812 | -
ITP:D-glucose 6-phosphotransferase | D-Glucose + ITP → H+ + D-glucose-6-phosphate + IDP | cytosol | 2.7.1.1, 2.7.1.2 | LR027880_1_237 | -
alpha-D-Glucose 6-phosphate ketol-isomerase | D-glucose-6-phosphate ⇌ beta-D-Glucose 6-phosphate | cytosol | 5.3.1.9 | LR027880_1_1799 or LR027880_1_3678 | -
beta-D-Glucose 6-phosphate ketol-isomerase | beta-D-Glucose 6-phosphate ⇌ D-fructose-6-phosphate | cytosol | 5.3.1.9 | LR027880_1_1799 or LR027880_1_3678 | -
ITP:D-fructose 6-phosphotransferase | ITP + D-Fructose → H+ + IDP + D-fructose-6-phosphate | cytosol | 2.7.1.1, 2.7.1.2 | LR027880_1_237 | -
ITP:D-mannose 6-phosphotransferase | ITP + D-Mannose → H+ + IDP + D-mannose-6-phosphate | cytosol | 2.7.1.1, 2.7.1.2 | LR027880_1_237 | -
ITP:Sedoheptulose 7-phosphate 1-phosphotransferase | ITP + Sedoheptulose7-phosphate → H+ + IDP + Sedoheptulose 1,7-bisphosphate | cytosol | 2.7.1.11 | LR027880_1_1093 or LR027880_1_149 | -
ITP:D-glucosamine 6-phosphotransferase | ITP + GLUM → H+ + IDP + D-Glucosamine phosphate | cytosol | 2.7.1.1, 2.7.1.2 | LR027880_1_237 | -
ITP:D-hexose 6-phosphotransferase | ITP + D-Hexose → IDP + D-Hexose 6-phosphate | cytosol | 2.7.1.1, 2.7.1.2 | LR027880_1_237 | -
ITP:D-hexose 6-phosphotransferase | ITP + Sorbitol → H+ + IDP + Sorbitol 6-phosphate | cytosol | 2.7.1.1, 2.7.1.2 | LR027880_1_237 | -
ITP:D-Tagatose 6-phosphate 1-phosphotransferase | ITP + D-Tagatose 6-phosphate → H+ + IDP + D-Tagatose 1,6-biphosphate | cytosol | 2.7.1.11 | LR027880_1_1093 or LR027880_1_149 | -
ITP:D-glucose 6-phosphotransferase | ITP + ALPHA-D-GLUCOSE → H+ + IDP + 6-O-phosphonato-alpha-D-glucopyranose | cytosol | 2.7.1.1, 2.7.1.2 | LR027880_1_237 | -
alpha-D-Glucose 6-phosphate ketol-isomerase | 6-O-phosphonato-alpha-D-glucopyranose ⇌ 6-O-phosphonato-beta-D-fructofuranose | cytosol | 5.3.1.9 | LR027880_1_1799 or LR027880_1_3678 | -
UTP:D-fructose-6-phosphate 1-phosphotransferase | UTP + 6-O-phosphonato-beta-D-fructofuranose → H+ + UDP + 1,6-di-O-phosphonato-beta-D-fructofuranose | cytosol | 2.7.1.11 | LR027880_1_1093 or LR027880_1_149 | -
ITP:D-fructose-6-phosphate 1-phosphotransferase | ITP + 6-O-phosphonato-beta-D-fructofuranose → H+ + IDP + 1,6-di-O-phosphonato-beta-D-fructofuranose | cytosol | 2.7.1.11 | LR027880_1_1093 or LR027880_1_149 | -
ATP:D-fructose-6-phosphate 1-phosphotransferase | ATP + 6-O-phosphonato-beta-D-fructofuranose → H+ + ADP + 1,6-di-O-phosphonato-beta-D-fructofuranose | cytosol | 2.7.1.11 | LR027880_1_1093 or LR027880_1_149 | -
ITP:D-glucose 6-phosphotransferase | beta-D-Glucose + ITP → H+ + IDP + beta-D-Glucose 6-phosphate | cytosol | 2.7.1.1, 2.7.1.2 | LR027880_1_237 | -
ITP:D-fructose 6-phosphotransferase | ITP + D-Fructose → H+ + IDP + 6-O-phosphonato-beta-D-fructofuranose | cytosol | 2.7.1.1, 2.7.1.2 | LR027880_1_237 | -
ITP:D-mannose 6-phosphotransferase | ITP + ALPHA-D-MANNOSE → H+ + IDP + D-mannose-6-phosphate | cytosol | 2.7.1.1, 2.7.1.2 | LR027880_1_237 | -
ITP:D-mannose 6-phosphotransferase | ITP + beta-D-Mannose → H+ + IDP + D-mannose-6-phosphate | cytosol | 2.7.1.1, 2.7.1.2 | LR027880_1_237 | -
ITP:D-glucosamine 6-phosphotransferase | ITP + beta-D-Glucosamine → H+ + IDP + D-Glucosamine phosphate | cytosol | 2.7.1.1, 2.7.1.2 | LR027880_1_237 | -
2-phospho-D-glycerate hydro-lyase (phosphoenolpyruvate-forming) | 2-Phospho-D-glycerate ⇌ H2O + Phosphoenolpyruvate | cytosol | 4.2.1.11 | LR027880_1_1225 or LR027880_1_3429 | -
ATP:pyruvate 2-O-phosphotransferase | H+ + ADP + Phosphoenolpyruvate → Pyruvate + ATP | cytosol | 2.7.1.40 | LR027880_1_812 | -
GTP:pyruvate 2-O-phosphotransferase | H+ + Phosphoenolpyruvate + GDP → Pyruvate + GTP | cytosol | 2.7.1.40 | LR027880_1_812 | -
UTP:pyruvate 2-O-phosphotransferase | H+ + UDP + Phosphoenolpyruvate → Pyruvate + UTP | cytosol | 2.7.1.40 | LR027880_1_812 | -
UTP:Sedoheptulose 7-phosphate 1-phosphotransferase | UTP + Sedoheptulose7-phosphate → H+ + UDP + Sedoheptulose 1,7-bisphosphate | cytosol | 2.7.1.11 | LR027880_1_1093 or LR027880_1_149 | -
UTP:D-Tagatose 6-phosphate 1-phosphotransferase | UTP + D-Tagatose 6-phosphate → H+ + UDP + D-Tagatose 1,6-biphosphate | cytosol | 2.7.1.11 | LR027880_1_1093 or LR027880_1_149 | -
dATP:pyruvate 2-O-phosphotransferase | H+ + Phosphoenolpyruvate + dADP → Pyruvate + dATP | cytosol | 2.7.1.40 | LR027880_1_812 | -
dATP:D-glucose 6-phosphotransferase | D-Glucose + dATP → H+ + D-glucose-6-phosphate + dADP | cytosol | 2.7.1.1, 2.7.1.2 | LR027880_1_237 | -
dATP:D-fructose 6-phosphotransferase | D-Fructose + dATP → H+ + D-fructose-6-phosphate + dADP | cytosol | 2.7.1.1, 2.7.1.2 | LR027880_1_237 | -
dATP:D-mannose 6-phosphotransferase | dATP + D-Mannose → H+ + D-mannose-6-phosphate + dADP | cytosol | 2.7.1.1, 2.7.1.2 | LR027880_1_237 | -
dATP:D-glucosamine 6-phosphotransferase | dATP + GLUM → H+ + D-Glucosamine phosphate + dADP | cytosol | 2.7.1.1, 2.7.1.2 | LR027880_1_237 | -
dATP:D-hexose 6-phosphotransferase | dATP + D-Hexose → dADP + D-Hexose 6-phosphate | cytosol | 2.7.1.1, 2.7.1.2 | LR027880_1_237 | -
dATP:D-hexose 6-phosphotransferase | dATP + Sorbitol → H+ + dADP + Sorbitol 6-phosphate | cytosol | 2.7.1.1, 2.7.1.2 | LR027880_1_237 | -
dATP:D-glucose 6-phosphotransferase | dATP + ALPHA-D-GLUCOSE → H+ + dADP + 6-O-phosphonato-alpha-D-glucopyranose | cytosol | 2.7.1.1, 2.7.1.2 | LR027880_1_237 | -
dATP:D-glucose 6-phosphotransferase | beta-D-Glucose + dATP → H+ + dADP + beta-D-Glucose 6-phosphate | cytosol | 2.7.1.1, 2.7.1.2 | LR027880_1_237 | -
dATP:D-fructose 6-phosphotransferase | D-Fructose + dATP → H+ + dADP + 6-O-phosphonato-beta-D-fructofuranose | cytosol | 2.7.1.1, 2.7.1.2 | LR027880_1_237 | -
dATP:D-mannose 6-phosphotransferase | dATP + ALPHA-D-MANNOSE → H+ + D-mannose-6-phosphate + dADP | cytosol | 2.7.1.1, 2.7.1.2 | LR027880_1_237 | -
dATP:D-mannose 6-phosphotransferase | dATP + beta-D-Mannose → H+ + D-mannose-6-phosphate + dADP | cytosol | 2.7.1.1, 2.7.1.2 | LR027880_1_237 | -
dATP:D-glucosamine 6-phosphotransferase | dATP + beta-D-Glucosamine → H+ + D-Glucosamine phosphate + dADP | cytosol | 2.7.1.1, 2.7.1.2 | LR027880_1_237 | -
dGTP:pyruvate 2-O-phosphotransferase | H+ + Phosphoenolpyruvate + dGDP → Pyruvate + dGTP | cytosol | 2.7.1.40 | LR027880_1_812 | -
NTP:pyruvate O2-phosphotransferase | H+ + Phosphoenolpyruvate + NDP → Pyruvate + NTP | cytosol | 2.7.1.40 | LR027880_1_812 | -
ATP:D-fructose 6-phosphotransferase | ATP + D-Fructose → H+ + ADP + D-fructose-6-phosphate | cytosol | 2.7.1.1, 2.7.1.2 | LR027880_1_237 | -
ATP:D-mannose 6-phosphotransferase | ATP + D-Mannose → H+ + ADP + D-mannose-6-phosphate | cytosol | 2.7.1.1, 2.7.1.2 | LR027880_1_237 | -
ATP:beta-D-glucose 6-phosphotransferase | beta-D-Glucose + ATP → H+ + ADP + beta-D-Glucose 6-phosphate | cytosol | 2.7.1.1, 2.7.1.2 | LR027880_1_237 | -
ATP:Sedoheptulose 7-phosphate 1-phosphotransferase | ATP + Sedoheptulose7-phosphate → H+ + ADP + Sedoheptulose 1,7-bisphosphate | cytosol | 2.7.1.11 | LR027880_1_1093 or LR027880_1_149 | -
ATP:D-glucosamine 6-phosphotransferase | ATP + GLUM → H+ + ADP + D-Glucosamine phosphate | cytosol | 2.7.1.1, 2.7.1.2 | LR027880_1_237 | -
ATP:D-hexose 6-phosphotransferase | ATP + D-Hexose → ADP + D-Hexose 6-phosphate | cytosol | 2.7.1.1, 2.7.1.2 | LR027880_1_237 | -
ATP:D-hexose 6-phosphotransferase | ATP + Sorbitol → H+ + ADP + Sorbitol 6-phosphate | cytosol | 2.7.1.1, 2.7.1.2 | LR027880_1_237 | -
ATP:D-tagatose-6-phosphate 1-phosphotransferase | ATP + D-Tagatose 6-phosphate → H+ + ADP + D-Tagatose 1,6-biphosphate | cytosol | 2.7.1.11 | LR027880_1_1093 or LR027880_1_149 | -
3-Phospho-D-erythronate hydro-lyase | 3-Phospho-D-erythronate ⇌ H2O + Phosphoenol-4-deoxy-3-tetrulosonate | cytosol | 4.2.1.11 | LR027880_1_1225 or LR027880_1_3429 | -
ATP:D-fructose 6-phosphotransferase | ATP + D-Fructose → H+ + ADP + 6-O-phosphonato-beta-D-fructofuranose | cytosol | 2.7.1.1, 2.7.1.2 | LR027880_1_237 | -
ATP:D-mannose 6-phosphotransferase | ATP + ALPHA-D-MANNOSE → H+ + ADP + D-mannose-6-phosphate | cytosol | 2.7.1.1, 2.7.1.2 | LR027880_1_237 | -
ATP:D-mannose 6-phosphotransferase | ATP + beta-D-Mannose → H+ + ADP + D-mannose-6-phosphate | cytosol | 2.7.1.1, 2.7.1.2 | LR027880_1_237 | -
ATP:alpha-D-glucose 6-phosphotransferase | ATP + ALPHA-D-GLUCOSE → H+ + ADP + 6-O-phosphonato-alpha-D-glucopyranose | cytosol | 2.7.1.1, 2.7.1.2 | LR027880_1_237 | -
ATP:D-glucosamine 6-phosphotransferase | ATP + beta-D-Glucosamine → H+ + ADP + D-Glucosamine phosphate | cytosol | 2.7.1.1, 2.7.1.2 | LR027880_1_237 | -
ATP:D-fructose 6-phosphotransferase | ATP + FRUCTOSE → H+ + ADP + 6-O-phosphonato-beta-D-fructofuranose | cytosol | 2.7.1.1, 2.7.1.2 | LR027880_1_237 | -